One subsystem of iPSC_DA (opencobra/cobratoolbox), a genome-scale metabolic model of Homo sapiens: 1398 reactions and 259 genes (part 7 of 8).

1062. Assumed Passive Diffusion into Extracellular Space
   Selenomethionine [extracellular space] ⇌ Selenomethionine [cytosol]

1063. Transport (ATP-Dependent) into Extracellular Space
   H2O [cytosol] + ATP [cytosol] + 18R-Hydroxy-5Z,8Z,11Z,14Z,16E-Eicosapentaenoic Acid [cytosol] → H+ [cytosol] + ADP [cytosol] + Orthophosphate [cytosol] + 18R-Hydroxy-5Z,8Z,11Z,14Z,16E-Eicosapentaenoic Acid [extracellular space]
   Genes: ABCC4 or ABCC1

1064. Transport (ATP-Dependent) into Extracellular Space
   H2O [cytosol] + ATP [cytosol] + (+-)-5-Hydroxy-6E,8Z,11Z,14Z,17Z-Eicosapentaenoic Acid [cytosol] → H+ [cytosol] + ADP [cytosol] + Orthophosphate [cytosol] + (+-)-5-Hydroxy-6E,8Z,11Z,14Z,17Z-Eicosapentaenoic Acid [extracellular space]
   Genes: ABCC4 or ABCC1

1065. Transport (ATP-Dependent) into Extracellular Space
   H2O [cytosol] + ATP [cytosol] + 5,15-Dihydroxyeicosatetraenoic Acid [cytosol] → H+ [cytosol] + ADP [cytosol] + Orthophosphate [cytosol] + 5,15-Dihydroxyeicosatetraenoic Acid [extracellular space]
   Genes: ABCC4 or ABCC1

1066. Transport (ATP-Dependent) into Extracellular Space
   H2O [cytosol] + ATP [cytosol] + 15-Deoxy-Prostaglandin J2 [cytosol] → H+ [cytosol] + ADP [cytosol] + Orthophosphate [cytosol] + 15-Deoxy-Prostaglandin J2 [extracellular space]
   Genes: ABCC4 or ABCC1

1067. Transport (ATP-Dependent) into Extracellular Space
   H2O [cytosol] + ATP [cytosol] + 11-Dehydrothromboxane B2 [cytosol] → H+ [cytosol] + ADP [cytosol] + Orthophosphate [cytosol] + 11-Dehydrothromboxane B2 [extracellular space]
   Genes: ABCC4 or ABCC1

1068. Transport by Ent1/Ent2 into Extracellular Space
   Quinonoid Dihydrobiopterin [extracellular space] ⇌ Quinonoid Dihydrobiopterin [cytosol]
   Genes: SLC29A2 or SLC29A1

1069. Export Mediated by ATP Binding Cassette (ABC) Transporters
   H2O [cytosol] + ATP [cytosol] + Sphingosine 1-Phosphate [cytosol] → H+ [cytosol] + ADP [cytosol] + Orthophosphate [cytosol] + Sphingosine 1-Phosphate [extracellular space]
   Genes: ABCC1 or ABCA1

1070. Facilitated Diffusion Through Uniport Octs Transporters into Extracellular Space
   Trimethylenediaminium [cytosol] ⇌ Trimethylenediaminium [extracellular space]
   Genes: SLC22A1 or SLC22A2 or SLC22A3

1071. Uptake via Octn2 Transporter into Extracellular Space
   Sodium [extracellular space] + Trans-Hexadec-2-Enoyl Carnitine [extracellular space] → Sodium [cytosol] + Trans-Hexadec-2-Enoyl Carnitine [cytosol]
   Genes: SLC22A5 or SLC1A5

1072. (3, 4-Dihydroxyphenyl)Acetate (Dopac) Transport, Cytosol
   (3,4-Dihydroxyphenyl)Acetate [cytosol] ⇌ (3,4-Dihydroxyphenyl)Acetate [extracellular space]
   Genes: SLC22A8 or SLC22A6

1073. 3, 4-Dihydroxymandelate Transport, Cytosol
   3,4-Dihydroxymandelate [cytosol] ⇌ 3,4-Dihydroxymandelate [extracellular space]
   Genes: SLC22A8 or SLC22A6

1074. Assumed Passive Diffusion into Extracellular Space
   Porphobilinogen [cytosol] ⇌ Porphobilinogen [extracellular space]

1075. Assumed Passive Diffusion into Extracellular Space
   D-Gluconate [cytosol] ⇌ D-Gluconate [extracellular space]

1076. Passive Diffusion into Extracellular Space
   Sphingosine [cytosol] ⇌ Sphingosine [extracellular space]

1077. Passive Diffusion into Extracellular Space
   Sphinganine [extracellular space] ⇌ Sphinganine [cytosol]

1078. Transport (ATP-Dependent) into Extracellular Space
   H2O [cytosol] + ATP [cytosol] + Pristanic Acid [cytosol] → H+ [cytosol] + ADP [cytosol] + Orthophosphate [cytosol] + Pristanic Acid [extracellular space]

1079. Transport (ATP-Dependent) into Extracellular Space
   H2O [cytosol] + ATP [cytosol] + 12,13-Hydroxyoctadec-9(Z)-Enoate [cytosol] → H+ [cytosol] + ADP [cytosol] + Orthophosphate [cytosol] + 12,13-Hydroxyoctadec-9(Z)-Enoate [extracellular space]

1080. Transport of Lanosterol
   Lanosterol [cytosol] → Lanosterol [extracellular space]

1081. Transport to Extracellular Space
   D-Fructose 1,6-Bisphosphate [cytosol] ⇌ D-Fructose 1,6-Bisphosphate [extracellular space]

1082. Transport of Apo B, Extracellular
   ApoB100 [extracellular space] → ApoB100 [cytosol]

1083. Transport of Apo E, Extracellular
   ApoE [extracellular space] → ApoE [cytosol]

1084. Transport of Apoa, Extracellular
   Apoa1 [extracellular space] → Apoa1 [cytosol]

1085. Dopamine 4-0-Sulfate Transport (Diffusion)
   Dopamine 4-O-Sulphate [cytosol] → Dopamine 4-O-Sulphate [extracellular space]

1086. Dopamine 4-O-Glucuronide Transport
   H2O [cytosol] + ATP [cytosol] + Dopamine-4-O-Glucuronide [cytosol] → H+ [cytosol] + ADP [cytosol] + Orthophosphate [cytosol] + Dopamine-4-O-Glucuronide [extracellular space]
   Genes: ABCC1

1087. Dopamine 3-O-Glucuronide Transport
   H2O [cytosol] + ATP [cytosol] + Dopamine-3-O-Glucuronide [cytosol] → H+ [cytosol] + ADP [cytosol] + Orthophosphate [cytosol] + Dopamine-3-O-Glucuronide [extracellular space]
   Genes: ABCC1

1088. Transport of 5-S-Glutathionyl-L-Dopa
   H2O [cytosol] + ATP [cytosol] + 5-S-Glutathionyl-L-Dopa [cytosol] → H+ [cytosol] + ADP [cytosol] + Orthophosphate [cytosol] + 5-S-Glutathionyl-L-Dopa [extracellular space]
   Genes: (RALBP1) or (ABCC1)

1089. Transport of 5-S-Cysteinyldopa
   5-S-Cysteinyldopa [cytosol] ⇌ 5-S-Cysteinyldopa [extracellular space]

1090. Transport of 4-S-Glutathionyl-5, 6-Dihydroxyindoline
   H2O [cytosol] + ATP [cytosol] + 4-S-Glutathionyl-5,6-Dihydroxyindoline [cytosol] → H+ [cytosol] + ADP [cytosol] + Orthophosphate [cytosol] + 4-S-Glutathionyl-5,6-Dihydroxyindoline [extracellular space]

1091. Transport of 5-S-Cysteinyldopamine
   5-S-Cysteinyldopamine [cytosol] ⇌ 5-S-Cysteinyldopamine [extracellular space]

1092. Transport of 5-S-Glutathionyl-Dopamine
   H2O [cytosol] + ATP [cytosol] + 5-S-Glutathionyl-Dopamine [cytosol] → H+ [cytosol] + ADP [cytosol] + Orthophosphate [cytosol] + 5-S-Glutathionyl-Dopamine [extracellular space]
   Genes: (RALBP1) or (ABCC1)

1093. Transport of 6, 7-Dihydroxy-1, 2, 3, 4-Tetrahydroisoquinoline
   6,7-Dihydroxy-1,2,3,4-Tetrahydroisoquinoline [cytosol] ⇌ 6,7-Dihydroxy-1,2,3,4-Tetrahydroisoquinoline [extracellular space]

1094. Transport of 6, 7-Dihydroxy-1, 2, 3, 4-Tetrahydroisoquinoline
   1,2-Dehydrosalsolinol [cytosol] ⇌ 1,2-Dehydrosalsolinol [extracellular space]

1095. Ganglioside Ga1 (Asialo Gm1) Endocytosis
   Gibberellin A1 [extracellular space] → Gibberellin A1 [lysosome]

1096. Transport of 3, 4-Dihydroxyphenylethanol via Passive Diffusion
   3,4-Dihydroxyphenylethanol [extracellular space] ⇌ 3,4-Dihydroxyphenylethanol [cytosol]

1097. HMR_0004
   Monoacylglycerol-Chylomicron-Pool [extracellular space] → Monoacylglycerol-Chylomicron-Pool [cytosol]

1098. Lipoprotein Lipase
   VLDL (Very Low-Density Lipoprotein) → 10385 Triglyceride + VLDL-Remnant (Very Low-Density Lipoprotein)  (extracellular space)
   Genes: MGLL or ABHD12 or SDC1 or HSPG2 or ABHD6 or LPL or GPIHBP1

1099. HMR_5241
   VLDL-Remnant (Very Low-Density Lipoprotein) [extracellular space] → VLDL-Remnant (Very Low-Density Lipoprotein) [lysosome]
   Genes: LDLR

1100. Lipoprotein Lipase
   H2O + Triglyceride → 1,2-Diacylglycerol-VLDL-Pool + Fatty-Acid-VLDL-Pool  (extracellular space)
   Genes: LPL

1101. Lipoprotein Lipase
   H2O + 1,2-Diacylglycerol-VLDL-Pool → Fatty-Acid-VLDL-Pool + 1-Acylglycerol-VLDL-Pool  (extracellular space)
   Genes: LPL

1102. HMR_0009
   1-Acylglycerol-VLDL-Pool [extracellular space] → 1-Acylglycerol-VLDL-Pool [cytosol]

1103. HMR 0019
   Cholesterol Ester [extracellular space] → Cholesterol Ester [lysosome]
   Genes: SCARB1

1104. HMR 0164
   Valeric Acid [extracellular space] ⇌ Valeric Acid [cytosol]
   Genes: SLC27A6 or FABP3 or SLC27A1 or CD36 or SLC27A3 or FABP2 or FABP1 or FABP7 or FABP5 or SLC27A4 or FABP6 or FABP4 or FABP12 or FABP9

1105. HMR 0167
   Hexanoic Acid [extracellular space] ⇌ Hexanoic Acid [cytosol]
   Genes: SLC27A6 or FABP3 or SLC27A1 or CD36 or SLC27A3 or FABP2 or FABP1 or FABP7 or FABP5 or SLC27A4 or FABP6 or FABP4 or FABP12 or FABP9

1106. HMR 0170
   Heptylic Acid [extracellular space] ⇌ Heptylic Acid [cytosol]
   Genes: SLC27A6 or FABP3 or SLC27A1 or CD36 or SLC27A3 or FABP2 or FABP1 or FABP7 or FABP5 or SLC27A4 or FABP6 or FABP4 or FABP12 or FABP9

1107. HMR 0176
   Nonanoic Acid [extracellular space] ⇌ Nonanoic Acid [cytosol]
   Genes: SLC27A6 or FABP3 or SLC27A1 or CD36 or SLC27A3 or FABP2 or FABP1 or FABP7 or FABP5 or SLC27A4 or FABP6 or FABP4 or FABP12 or FABP9

1108. HMR 0183
   Undecylic Acid [extracellular space] ⇌ Undecylic Acid [cytosol]
   Genes: SLC27A6 or FABP3 or SLC27A1 or CD36 or SLC27A3 or FABP2 or FABP1 or FABP7 or FABP5 or SLC27A4 or FABP6 or FABP4 or FABP12 or FABP9

1109. HMR 0253
   H2O [cytosol] + ATP [cytosol] + Octadecanoate (N-C18:0) [cytosol] → H+ [cytosol] + ADP [cytosol] + Orthophosphate [cytosol] + Octadecanoate (N-C18:0) [extracellular space]
   Genes: ABCA1

1110. HMR 0287
   H2O [cytosol] + ATP [cytosol] + Arachidic Acid [cytosol] → H+ [cytosol] + ADP [cytosol] + Orthophosphate [cytosol] + Arachidic Acid [extracellular space]
   Genes: ABCA1

1111. HMR 0317
   H2O [cytosol] + ATP [cytosol] + Docosanoic Acid [cytosol] → H+ [cytosol] + ADP [cytosol] + Orthophosphate [cytosol] + Docosanoic Acid [extracellular space]
   Genes: ABCA1

1112. HMR 0321
   H2O [cytosol] + ATP [cytosol] + 13-Docosenoate [cytosol] → H+ [cytosol] + ADP [cytosol] + Orthophosphate [cytosol] + 13-Docosenoate [extracellular space]
   Genes: ABCA1

1113. HMR 0363
   H2O [cytosol] + ATP [cytosol] + Timnodonic Acid C20:5, N-3 [cytosol] → H+ [cytosol] + ADP [cytosol] + Orthophosphate [cytosol] + Timnodonic Acid C20:5, N-3 [extracellular space]
   Genes: ABCA1

1114. HMR_0379
   H2O [cytosol] + ATP [cytosol] + Cervonic Acid, C22:6 N-3 [cytosol] → H+ [cytosol] + ADP [cytosol] + Orthophosphate [cytosol] + Cervonic Acid, C22:6 N-3 [extracellular space]
   Genes: ABCA1

1115. HMR 0415
   H2O [cytosol] + ATP [cytosol] + Adrenic Acid [cytosol] → H+ [cytosol] + ADP [cytosol] + Orthophosphate [cytosol] + Adrenic Acid [extracellular space]
   Genes: ABCA1

1116. HMR_0470
   H2O [cytosol] + ATP [cytosol] + Bile-Pc-Pool [cytosol] → H+ [cytosol] + ADP [cytosol] + Orthophosphate [cytosol] + Bile-Pc-Pool [extracellular space]
   Genes: ABCB4

1117. HMR 0770
   D-Glucosyl-N-Acylsphingosine [cytosol] ⇌ D-Glucosyl-N-Acylsphingosine [extracellular space]
   Genes: GLTP

1118. HMR 1897
   H2O [endoplasmic reticulum] + ATP [endoplasmic reticulum] + Mono(Glucosyluronic Acid)Bilirubin [endoplasmic reticulum] → ADP [endoplasmic reticulum] + Mono(Glucosyluronic Acid)Bilirubin [extracellular space] + H+ [endoplasmic reticulum] + Orthophosphate [endoplasmic reticulum]
   Genes: ABCC2 or ABCC1

1119. HMR_5236
   HDL (High-Density Lipoprotein) [endoplasmic reticulum] → HDL (High-Density Lipoprotein) [extracellular space]

1120. HMR_5246
   Chylomicron-Remnant [extracellular space] → Chylomicron-Remnant [lysosome]
   Genes: LDLR

1121. HMR_5996
   3 Sodium [extracellular space] + Citrate [extracellular space] → 3 Sodium [cytosol] + Citrate [cytosol]
   Genes: SLC7A6 or SLC13A3

1122. HMR 7900
   Deoxyinosine-5?-Triphosphate [cytosol] ⇌ Deoxyinosine-5?-Triphosphate [extracellular space]

1123. HMR 8023
   Peptidyl-L-Lysine [cytosol] ⇌ Peptidyl-L-Lysine [extracellular space]

1124. HMR 8374
   Chitin [cytosol] ⇌ Chitin [extracellular space]

1125. HMR 9176
   Estriol [cytosol] ⇌ Estriol [extracellular space]

1126. HMR 9184
   Adenosine-5'-Diphosphate-D-Mannose [cytosol] ⇌ Adenosine-5'-Diphosphate-D-Mannose [extracellular space]

1127. HMR 9187
   D-Glucose 1,6-Bisphosphate [cytosol] ⇌ D-Glucose 1,6-Bisphosphate [extracellular space]

1128. HMR 9191
   D-Serine [extracellular space] → D-Serine [cytosol]
   Genes: SLC7A10 or SLC3A2

1129. HMR_9590
   2 H+ [extracellular space] + Sulfate [extracellular space] → 2 H+ [cytosol] + Sulfate [cytosol]
   Genes: SLC26A1 or SLC26A2

1130. HMR 9608
   2 Sodium [extracellular space] + Lipoate [extracellular space] → 2 Sodium [cytosol] + Lipoate [cytosol]
   Genes: SLC5A6

1131. HMR 9609
   2 Sodium [extracellular space] + Biotin [extracellular space] → 2 Sodium [cytosol] + Biotin [cytosol]
   Genes: SLC5A6

1132. HMR 9644
   (Gal)4 (Glc)1 (GlcNAc)3 (LFuc)2 (Cer)1 [cytosol] ⇌ (Gal)4 (Glc)1 (GlcNAc)3 (LFuc)2 (Cer)1 [extracellular space]

1133. HMR_9728
   Glycogen [cytosol] ⇌ Glycogen [extracellular space]

1134. 25-Hydroxyvitamin D3 Transport from Cytoplasm
   Calcidiol [cytosol] → Calcidiol [extracellular space]

1135. Vitamin D Transport by Magalin And Cubulin
   Calcidiol [extracellular space] → Calcidiol [cytosol]
   Genes: (GC) and (LRP2) and (CUBN)

1136. 5-Methyltetrahydrofolate Transport via Anion Exchange
   H2O [cytosol] + 5-Methyltetrahydrofolate [extracellular space] ⇌ H2O [extracellular space] + 5-Methyltetrahydrofolate [cytosol]
   Genes: (SLC19A1) or (SLC19A1)

1137. Transport of Thf, Extracellular
   5-Methyltetrahydrofolate [cytosol] → 5-Methyltetrahydrofolate [extracellular space]

1138. Adrenaline Secretion via Secretory Vesicle (ATP Driven)
   H2O [cytosol] + ATP [cytosol] + Adrenaline [cytosol] → H+ [cytosol] + ADP [cytosol] + Orthophosphate [cytosol] + Adrenaline [extracellular space]
   Genes: (SLC18A1) or (SLC18A2)

1139. Adrenaline (Epinephrine) Transport, Uniport
   Adrenaline [extracellular space] ⇌ Adrenaline [cytosol]

1140. Fatty Acid Transport via Diffusion
   Arachidonate [extracellular space] ⇌ Arachidonate [cytosol]
   Genes: SLC27A5

1141. Fatty Acid Electroneutral Transport
   Sodium [cytosol] + Arachidonate [cytosol] ⇌ Sodium [extracellular space] + Arachidonate [extracellular space]
   Genes: SLC27A5

1142. Arachidonate (N-C18:1) Transport by FATP
   ATP [cytosol] + CoA [cytosol] + Arachidonate [extracellular space] → AMP [cytosol] + Diphosphate [cytosol] + Arachidonoyl Coenzyme A [cytosol]
   Genes: SLC27A1 or SLC27A4

1143. ATP-Binding Cassette (ABC) Tcdb:3.A.1.211.1
   H2O [cytosol] + ATP [cytosol] + Arachidonate [cytosol] → H+ [cytosol] + ADP [cytosol] + Orthophosphate [cytosol] + Arachidonate [extracellular space]
   Genes: ABCA1

1144. Fatty Acid Transport via Diffusion
   Docosapentaenoic Acid [extracellular space] ⇌ Docosapentaenoic Acid [cytosol]

1145. HMR 0367
   H2O [cytosol] + ATP [cytosol] + Docosapentaenoic Acid [cytosol] → H+ [cytosol] + ADP [cytosol] + Orthophosphate [cytosol] + Docosapentaenoic Acid [extracellular space]
   Genes: ABCA1

1146. Creatine Transport (Sodium Symport) (2:1)
   2 Sodium [extracellular space] + Creatine [extracellular space] ⇌ 2 Sodium [cytosol] + Creatine [cytosol]
   Genes: (SLC6A8) or (SLC6A10P)

1147. Neurotransmitter:Sodium Symporter (Nss) Tcdb:2.A.22.3.4
   Creatine [cytosol] ⇌ Creatine [extracellular space]
   Genes: SLC6A8

1148. Fatty Acid Transport via Diffusion
   (4Z,7Z,10Z,13Z,16Z)-Docosa-4,7,10,13,16-Pentaenoic Acid [extracellular space] ⇌ (4Z,7Z,10Z,13Z,16Z)-Docosa-4,7,10,13,16-Pentaenoic Acid [cytosol]

1149. HMR 0427
   H2O [cytosol] + ATP [cytosol] + (4Z,7Z,10Z,13Z,16Z)-Docosa-4,7,10,13,16-Pentaenoic Acid [cytosol] → H+ [cytosol] + ADP [cytosol] + Orthophosphate [cytosol] + (4Z,7Z,10Z,13Z,16Z)-Docosa-4,7,10,13,16-Pentaenoic Acid [extracellular space]
   Genes: ABCA1

1150. Fatty Acid Transport via Diffusion
   Dihomo-Gamma-Linolenate [extracellular space] ⇌ Dihomo-Gamma-Linolenate [cytosol]
   Genes: SLC27A5

1151. ATP-Binding Cassette (ABC) Tcdb:3.A.1.211.1
   H2O [cytosol] + ATP [cytosol] + Dihomo-Gamma-Linolenate [cytosol] → H+ [cytosol] + ADP [cytosol] + Orthophosphate [cytosol] + Dihomo-Gamma-Linolenate [extracellular space]
   Genes: ABCA1

1152. Transport of Omega-3-Arachidonic Acid (Diffusion)
   Omega-3-Arachidonic Acid [extracellular space] ⇌ Omega-3-Arachidonic Acid [cytosol]

1153. HMR 0359
   H2O [cytosol] + ATP [cytosol] + Omega-3-Arachidonic Acid [cytosol] → H+ [cytosol] + ADP [cytosol] + Orthophosphate [cytosol] + Omega-3-Arachidonic Acid [extracellular space]
   Genes: ABCA1

1154. Fatty Acid Transport via Diffusion
   (9E)-Octadecenoic Acid [extracellular space] ⇌ (9E)-Octadecenoic Acid [cytosol]
   Genes: SLC27A2

1155. ATP-Binding Cassette (ABC) Tcdb:3.A.1.211.1
   H2O [cytosol] + ATP [cytosol] + (9E)-Octadecenoic Acid [cytosol] → H+ [cytosol] + ADP [cytosol] + Orthophosphate [cytosol] + (9E)-Octadecenoic Acid [extracellular space]
   Genes: ABCA1

1156. Fatty Acid Electroneutral Transport
   Sodium [cytosol] + Lignocerate [cytosol] ⇌ Sodium [extracellular space] + Lignocerate [extracellular space]
   Genes: (SLC27A5) or (SLC27A2)

1157. Fatty Acid Transport via Diffusion
   Lignocerate [extracellular space] ⇌ Lignocerate [cytosol]
   Genes: SLC27A2

1158. ATP-Binding Cassette (ABC) Tcdb:3.A.1.211.1
   H2O [cytosol] + ATP [cytosol] + Lignocerate [cytosol] → H+ [cytosol] + ADP [cytosol] + Orthophosphate [cytosol] + Lignocerate [extracellular space]
   Genes: ABCA1

1159. Lignocerate Transport by FATP
   ATP [cytosol] + CoA [cytosol] + Lignocerate [extracellular space] → AMP [cytosol] + Diphosphate [cytosol] + Tetracosanoyl Coenzyme A [cytosol]
   Genes: SLC27A1 or SLC27A2

1160. Fatty Acid Electroneutral Transport
   Sodium [cytosol] + Nervonic Acid [cytosol] ⇌ Sodium [extracellular space] + Nervonic Acid [extracellular space]
   Genes: (SLC27A5) or (SLC27A2)

1161. Transport of 15-Tetracosenoate, Diffusion
   H2O [cytosol] + ATP [cytosol] + Nervonic Acid [extracellular space] → H+ [cytosol] + ADP [cytosol] + Orthophosphate [cytosol] + Nervonic Acid [cytosol]
   Genes: (SLC27A1) or (SLC27A2) or (SLC27A3) or (SLC27A4) or (SLC27A5) or (SLC27A6)

1162. Fatty Acid Transport via Diffusion
   Cerotic Acid [extracellular space] ⇌ Cerotic Acid [cytosol]

1163. HMR 0343
   H2O [cytosol] + ATP [cytosol] + Cerotic Acid [cytosol] → H+ [cytosol] + ADP [cytosol] + Orthophosphate [cytosol] + Cerotic Acid [extracellular space]
   Genes: ABCA1

1164. Fatty Acid Transport via Diffusion
   Margaric Acid [extracellular space] ⇌ Margaric Acid [cytosol]

1165. HMR 0239
   H2O [cytosol] + ATP [cytosol] + Margaric Acid [cytosol] → H+ [cytosol] + ADP [cytosol] + Orthophosphate [cytosol] + Margaric Acid [extracellular space]
   Genes: ABCA1

1166. Fatty Acid Transport via Diffusion
   Linoelaidic Acid (All Trans C18:2) [extracellular space] ⇌ Linoelaidic Acid (All Trans C18:2) [cytosol]

1167. HMR 0277
   H2O [cytosol] + ATP [cytosol] + Linoelaidic Acid (All Trans C18:2) [cytosol] → H+ [cytosol] + ADP [cytosol] + Orthophosphate [cytosol] + Linoelaidic Acid (All Trans C18:2) [extracellular space]
   Genes: ABCA1

1168. Fatty Acid Transport via Diffusion
   Alpha-Linolenate [extracellular space] ⇌ Alpha-Linolenate [cytosol]
   Genes: SLC27A5

1169. ATP-Binding Cassette (ABC) Tcdb:3.A.1.211.1
   H2O [cytosol] + ATP [cytosol] + Alpha-Linolenate [cytosol] → H+ [cytosol] + ADP [cytosol] + Orthophosphate [cytosol] + Alpha-Linolenate [extracellular space]
   Genes: ABCA1

1170. Fatty Acid Transport via Diffusion
   Gamma-Linolenate [extracellular space] ⇌ Gamma-Linolenate [cytosol]
   Genes: SLC27A5

1171. ATP-Binding Cassette (ABC) Tcdb:3.A.1.211.1
   H2O [cytosol] + ATP [cytosol] + Gamma-Linolenate [cytosol] → H+ [cytosol] + ADP [cytosol] + Orthophosphate [cytosol] + Gamma-Linolenate [extracellular space]
   Genes: ABCA1

1172. Phosphatidylglycerol Transport
   Phosphatidylglycerol [extracellular space] ⇌ Phosphatidylglycerol [cytosol]

1173. Phosphatidylglycerol Transport by ABCa3
   H2O [cytosol] + ATP [cytosol] + Phosphatidylglycerol [cytosol] → H+ [cytosol] + ADP [cytosol] + Orthophosphate [cytosol] + Phosphatidylglycerol [extracellular space]
   Genes: ABCA3

1174. D-Proline Reversible Transport via Proton Symport
   H+ [extracellular space] + D-Proline [extracellular space] ⇌ H+ [cytosol] + D-Proline [cytosol]
   Genes: SLC36A1

1175. D-Proline Transport, Extracellular
   D-Proline [cytosol] ⇌ D-Proline [extracellular space]

1176. Phosphatidylserine Flippase
   H2O [cytosol] + ATP [cytosol] + Phosphatidylserine [extracellular space] → H+ [cytosol] + ADP [cytosol] + Orthophosphate [cytosol] + Phosphatidylserine [cytosol]
   Genes: (ATP8A1) or (ATP10A)

1177. Transport of Phosphatidylserine
   Phosphatidylserine [extracellular space] ⇌ Phosphatidylserine [cytosol]

1178. Phosphatidylserine Transport by ABCa1
   H2O [cytosol] + ATP [cytosol] + Phosphatidylserine [cytosol] → H+ [cytosol] + ADP [cytosol] + Orthophosphate [cytosol] + Phosphatidylserine [extracellular space]
   Genes: ABCA1

1179. Fatty Acid Transport via Diffusion
   Pentadecanoic Acid [extracellular space] ⇌ Pentadecanoic Acid [cytosol]

1180. HMR 0215
   H2O [cytosol] + ATP [cytosol] + Pentadecanoic Acid [cytosol] → H+ [cytosol] + ADP [cytosol] + Orthophosphate [cytosol] + Pentadecanoic Acid [extracellular space]
   Genes: ABCA1

1181. Fatty Acid Transport via Diffusion
   Stearidonic Acid C18:4, N-3 [extracellular space] ⇌ Stearidonic Acid C18:4, N-3 [cytosol]

1182. ATP-Binding Cassette (ABC) Tcdb:3.A.1.211.1
   H2O [cytosol] + ATP [cytosol] + Stearidonic Acid C18:4, N-3 [cytosol] → H+ [cytosol] + ADP [cytosol] + Orthophosphate [cytosol] + Stearidonic Acid C18:4, N-3 [extracellular space]
   Genes: ABCA1

1183. Fatty Acid Transport via Diffusion
   6Z,9Z,12Z,15Z,18Z,21Z-Tetracosahexaenoic Acid [extracellular space] ⇌ 6Z,9Z,12Z,15Z,18Z,21Z-Tetracosahexaenoic Acid [cytosol]

1184. HMR 0375
   H2O [cytosol] + ATP [cytosol] + 6Z,9Z,12Z,15Z,18Z,21Z-Tetracosahexaenoic Acid [cytosol] → H+ [cytosol] + ADP [cytosol] + Orthophosphate [cytosol] + 6Z,9Z,12Z,15Z,18Z,21Z-Tetracosahexaenoic Acid [extracellular space]
   Genes: ABCA1

1185. Fatty Acid Transport via Diffusion
   9Z,12Z,15Z,18Z,21Z-Tetracosapentaenoic Acid [extracellular space] ⇌ 9Z,12Z,15Z,18Z,21Z-Tetracosapentaenoic Acid [cytosol]

1186. HMR 0371
   H2O [cytosol] + ATP [cytosol] + 9Z,12Z,15Z,18Z,21Z-Tetracosapentaenoic Acid [cytosol] → H+ [cytosol] + ADP [cytosol] + Orthophosphate [cytosol] + 9Z,12Z,15Z,18Z,21Z-Tetracosapentaenoic Acid [extracellular space]
   Genes: ABCA1

1187. Fatty Acid Transport via Diffusion
   6Z,9Z,12Z,15Z,18Z-Tetracosapentaenoic Acid [extracellular space] ⇌ 6Z,9Z,12Z,15Z,18Z-Tetracosapentaenoic Acid [cytosol]

1188. HMR 0423
   H2O [cytosol] + ATP [cytosol] + 6Z,9Z,12Z,15Z,18Z-Tetracosapentaenoic Acid [cytosol] → H+ [cytosol] + ADP [cytosol] + Orthophosphate [cytosol] + 6Z,9Z,12Z,15Z,18Z-Tetracosapentaenoic Acid [extracellular space]
   Genes: ABCA1

1189. Fatty Acid Transport via Diffusion
   9Z,12Z,15Z,18Z-Tetracosatetraenoic Acid [extracellular space] ⇌ 9Z,12Z,15Z,18Z-Tetracosatetraenoic Acid [cytosol]

1190. HMR 0419
   H2O [cytosol] + ATP [cytosol] + 9Z,12Z,15Z,18Z-Tetracosatetraenoic Acid [cytosol] → H+ [cytosol] + ADP [cytosol] + Orthophosphate [cytosol] + 9Z,12Z,15Z,18Z-Tetracosatetraenoic Acid [extracellular space]
   Genes: ABCA1

1191. Thymd Transport
   Thymidine [extracellular space] → Thymidine [cytosol]
   Genes: (SLC29A2) or (SLC29A1)

1192. Transport of Thymidine
   Thymidine [cytosol] ⇌ Thymidine [extracellular space]
   Genes: (SLC29A2) or (SLC29A1)

1193. Tetradecanoate (Transport)
   Tetradecanoic Acid [extracellular space] ⇌ Tetradecanoic Acid [cytosol]
   Genes: SLC27A2

1194. ATP-Binding Cassette (ABC) Tcdb:3.A.1.211.1
   H2O [cytosol] + ATP [cytosol] + Tetradecanoic Acid [cytosol] → H+ [cytosol] + ADP [cytosol] + Orthophosphate [cytosol] + Tetradecanoic Acid [extracellular space]
   Genes: ABCA1

1195. Fatty Acid Transport via Diffusion
   Vaccenic Acid [extracellular space] ⇌ Vaccenic Acid [cytosol]

1196. HMR 0261
   H2O [cytosol] + ATP [cytosol] + Vaccenic Acid [cytosol] → H+ [cytosol] + ADP [cytosol] + Orthophosphate [cytosol] + Vaccenic Acid [extracellular space]
   Genes: ABCA1

1197. Vitamin D3 Release
   Calciol [cytosol] → Calciol [extracellular space]

1198. Vitamin D3 Uptake
   Calciol [extracellular space] → Calciol [cytosol]
   Genes: GOT2 or CD36

1199. Zinc (Zn2+)-Iron (Fe2+) Permease (Zip), Tcdb:2.A.55.2.3
   H+ [extracellular space] + Zinc [extracellular space] → H+ [cytosol] + Zinc [cytosol]
   Genes: SLC11A1

1200. Cation Diffusion Facilitator (Cdf) Tcdb:2.A.4.2.3
   Zinc [cytosol] → Zinc [extracellular space]
   Genes: SLC30A1

1201. Release of B12 by SIMPle Diffusion
   Adenosylcobalamin [cytosol] → Adenosylcobalamin [extracellular space]

1202. Transport of Adenosylcobalamin into the Intestine
   Adenosylcobalamin [extracellular space] → Adenosylcobalamin [cytosol]
   Genes: CBLIF and CUBN and AMN

1203. Efflux of Alpha-Tocopherol into the Lyphatics in Chylomicrons
   H2O [cytosol] + ATP [cytosol] + (+)-Alpha-Tocopherol [cytosol] → H+ [cytosol] + ADP [cytosol] + Orthophosphate [cytosol] + (+)-Alpha-Tocopherol [extracellular space]
   Genes: ABCA1

1204. Vitamin E Transport by Scarb1
   (+)-Alpha-Tocopherol [extracellular space] → (+)-Alpha-Tocopherol [cytosol]
   Genes: (SCARB1) and (NPC1L1)

1205. Release of Heme into the Blood
   Protoheme [cytosol] → Protoheme [extracellular space]
   Genes: (SLC46A1) or (FLVCR1)

1206. Heme Transport
   Protoheme [extracellular space] → Protoheme [cytosol]
   Genes: SLC46A1 or LRP1

1207. Transport of 6Z,9Z-Octadecadienoylcarnitine
   Sodium [cytosol] + 6Z,9Z-Octadecadienoylcarnitine [cytosol] → Sodium [extracellular space] + 6Z,9Z-Octadecadienoylcarnitine [extracellular space]
   Genes: SLC22A5

1208. Transport of 6Z,9Z-Octadecadienoylcarnitine
   6Z,9Z-Octadecadienoylcarnitine [extracellular space] ⇌ 6Z,9Z-Octadecadienoylcarnitine [cytosol]

1209. Transport of L-Oleoylcarnitine
   Sodium [cytosol] + L-Oleoylcarnitine [cytosol] → Sodium [extracellular space] + L-Oleoylcarnitine [extracellular space]
   Genes: SLC22A5

1210. Transport of L-Oleoylcarnitine
   L-Oleoylcarnitine [extracellular space] ⇌ L-Oleoylcarnitine [cytosol]

1211. Transport of O-Octadecanoyl-R-Carnitine
   Sodium [cytosol] + O-Octadecanoyl-R-Carnitine [cytosol] → Sodium [extracellular space] + O-Octadecanoyl-R-Carnitine [extracellular space]
   Genes: SLC22A5

1212. Transport of O-Octadecanoyl-R-Carnitine
   O-Octadecanoyl-R-Carnitine [extracellular space] ⇌ O-Octadecanoyl-R-Carnitine [cytosol]

1213. Transport of L-Palmitoylcarnitine
   Sodium [cytosol] + L-Palmitoylcarnitine [cytosol] → Sodium [extracellular space] + L-Palmitoylcarnitine [extracellular space]
   Genes: SLC22A5

1214. Transport of L-Palmitoylcarnitine
   L-Palmitoylcarnitine [extracellular space] ⇌ L-Palmitoylcarnitine [cytosol]

1215. Transport of Palmitoleoyl-Carnitine
   Sodium [cytosol] + Palmitoleoyl-Carnitine [cytosol] → Sodium [extracellular space] + Palmitoleoyl-Carnitine [extracellular space]
   Genes: SLC22A5

1216. Transport of Palmitoleoyl-Carnitine
   Palmitoleoyl-Carnitine [extracellular space] ⇌ Palmitoleoyl-Carnitine [cytosol]

1217. Transport of 11-Cis-Eicosenoate
   H2O [cytosol] + ATP [cytosol] + 11-Cis-Eicosenoate [cytosol] → H+ [cytosol] + ADP [cytosol] + Orthophosphate [cytosol] + 11-Cis-Eicosenoate [extracellular space]

1218. Transport of 11-Cis-Eicosenoate, Active
   H2O [cytosol] + ATP [cytosol] + 11-Cis-Eicosenoate [extracellular space] → H+ [cytosol] + ADP [cytosol] + Orthophosphate [cytosol] + 11-Cis-Eicosenoate [cytosol]
   Genes: (SLC27A1) or (SLC27A2) or (SLC27A3) or (SLC27A4) or (SLC27A5) or (SLC27A6)

1219. HMR 0292
   11-Cis-Eicosenoate [extracellular space] → 11-Cis-Eicosenoate [cytosol]
   Genes: SLC27A6 or FABP3 or SLC27A1 or CD36 or SLC27A3 or FABP2 or FABP1 or FABP7 or FABP5 or SLC27A4 or FABP6 or FABP4 or FABP12 or FABP9

1220. Transport of 15-Hydroxy- (8Z, 11Z, 13E)-Eicosatrienoate, Active Transport
   H2O [cytosol] + ATP [cytosol] + 15-Hydroxy-(8Z,11Z,13E)-Eicosatrienoate [cytosol] → H+ [cytosol] + ADP [cytosol] + Orthophosphate [cytosol] + 15-Hydroxy-(8Z,11Z,13E)-Eicosatrienoate [extracellular space]

1221. Transport of 15-Hydroxy- (8Z, 11Z, 13E)-Eicosatrienoate, Active
   H2O [cytosol] + ATP [cytosol] + 15-Hydroxy-(8Z,11Z,13E)-Eicosatrienoate [extracellular space] → H+ [cytosol] + ADP [cytosol] + Orthophosphate [cytosol] + 15-Hydroxy-(8Z,11Z,13E)-Eicosatrienoate [cytosol]
   Genes: (SLC27A1) or (SLC27A2) or (SLC27A3) or (SLC27A4) or (SLC27A5) or (SLC27A6)

1222. 1-Alkyl 2-Acylglycerol 3-Phosphocholine Transport
   H2O [cytosol] + ATP [cytosol] + 1-Alkyl 2-Lysoglycerol 3-Phosphocholine [cytosol] → H+ [cytosol] + ADP [cytosol] + Orthophosphate [cytosol] + 1-Alkyl 2-Lysoglycerol 3-Phosphocholine [extracellular space]
   Genes: (ABCB4) or (ABCA1) or (ATP8B1) or (ATP8B2) or (ATP10A)

1223. 1-Alkyl 2-Acylglycerol 3-Phosphocholine Transport, Vescicular
   1-Alkyl 2-Lysoglycerol 3-Phosphocholine [extracellular space] → 1-Alkyl 2-Lysoglycerol 3-Phosphocholine [cytosol]

1224. Transport of 1-Alkyl 2-Acteylglycerol 3-Phosphocholine
   H2O [cytosol] + ATP [cytosol] + 1-Alkyl 2-Acteylglycerol 3-Phosphocholine [cytosol] → H+ [cytosol] + ADP [cytosol] + Orthophosphate [cytosol] + 1-Alkyl 2-Acteylglycerol 3-Phosphocholine [extracellular space]
   Genes: (ABCB4) or (ABCA1) or (ATP8B1) or (ATP8B2) or (ATP10A)

1225. 1-Alkyl 2-Acteylglycerol 3-Phosphocholine Transport, Vescicular
   1-Alkyl 2-Acteylglycerol 3-Phosphocholine [extracellular space] → 1-Alkyl 2-Acteylglycerol 3-Phosphocholine [cytosol]

1226. Transport of 1-Docosahexenoylglycerophosphocholine (Delta 4, 7, 10, 13, 16, 19), Sn1-Lpc (22:6)
   H2O [cytosol] + ATP [cytosol] + 1-Docosahexenoylglycerophosphocholine (Delta 4, 7, 10, 13, 16, 19), Sn1-Lpc (22:6) [cytosol] → H+ [cytosol] + ADP [cytosol] + Orthophosphate [cytosol] + 1-Docosahexenoylglycerophosphocholine (Delta 4, 7, 10, 13, 16, 19), Sn1-Lpc (22:6) [extracellular space]
   Genes: (ABCB4) or (ABCA1) or (ATP8B1) or (ATP8B2) or (ATP10A)

1227. Transport of 1-Docosahexenoylglycerophosphocholine (Delta 4, 7, 10, 13, 16, 19), Sn1-Lpc (22:6), Vescicular
   1-Docosahexenoylglycerophosphocholine (Delta 4, 7, 10, 13, 16, 19), Sn1-Lpc (22:6) [extracellular space] → 1-Docosahexenoylglycerophosphocholine (Delta 4, 7, 10, 13, 16, 19), Sn1-Lpc (22:6) [cytosol]

1228. Transport of 2-Linoleoylglycerophosphocholine
   H2O [cytosol] + ATP [cytosol] + 2-Linoleoylglycerophosphocholine [cytosol] → H+ [cytosol] + ADP [cytosol] + Orthophosphate [cytosol] + 2-Linoleoylglycerophosphocholine [extracellular space]
   Genes: (ABCB4) or (ABCA1) or (ATP8B1) or (ATP8B2) or (ATP10A)

1229. Transport of 2-Linoleoylglycerophosphocholine, Vescicular
   2-Linoleoylglycerophosphocholine [extracellular space] → 2-Linoleoylglycerophosphocholine [cytosol]

1230. Transport of 2-Oleoylglycerophosphocholine
   H2O [cytosol] + ATP [cytosol] + 2-Oleoylglycerophosphocholine [cytosol] → H+ [cytosol] + ADP [cytosol] + Orthophosphate [cytosol] + 2-Oleoylglycerophosphocholine [extracellular space]
   Genes: (ABCB4) or (ABCA1) or (ATP8B1) or (ATP8B2) or (ATP10A)

1231. Transport of 2-Oleoylglycerophosphocholine, Vescicular
   2-Oleoylglycerophosphocholine [extracellular space] → 2-Oleoylglycerophosphocholine [cytosol]

1232. Transport of 2-Stearoylglycerophosphocholine
   H2O [cytosol] + ATP [cytosol] + 2-Stearoylglycerophosphocholine [cytosol] → H+ [cytosol] + ADP [cytosol] + Orthophosphate [cytosol] + 2-Stearoylglycerophosphocholine [extracellular space]
   Genes: (ABCB4) or (ABCA1) or (ATP8B1) or (ATP8B2) or (ATP10A)

1233. Transport of 2-Stearoylglycerophosphocholine, Vescicular
   2-Stearoylglycerophosphocholine [extracellular space] → 2-Stearoylglycerophosphocholine [cytosol]

1234. Transport of 1-Arachidonoyl-Glycero-3-Phosphocholine
   H2O [cytosol] + ATP [cytosol] + 1-Arachidonoyl-Glycero-3-Phosphocholine [cytosol] → H+ [cytosol] + ADP [cytosol] + Orthophosphate [cytosol] + 1-Arachidonoyl-Glycero-3-Phosphocholine [extracellular space]
   Genes: (ABCB4) or (ABCA1) or (ATP8B1) or (ATP8B2) or (ATP10A)

1235. Transport of 1-Arachidonoyl-Glycero-3-Phosphocholine, Vescicular
   1-Arachidonoyl-Glycero-3-Phosphocholine [extracellular space] → 1-Arachidonoyl-Glycero-3-Phosphocholine [cytosol]

1236. Transport of 1-Docosahexaenoylglycerophosphocholine
   H2O [cytosol] + ATP [cytosol] + 1-Docosahexaenoylglycerophosphocholine [cytosol] → H+ [cytosol] + ADP [cytosol] + Orthophosphate [cytosol] + 1-Docosahexaenoylglycerophosphocholine [extracellular space]
   Genes: (ABCB4) or (ABCA1) or (ATP8B1) or (ATP8B2) or (ATP10A)

1237. Transport of 1-Docosahexaenoylglycerophosphocholine, Vescicular
   1-Docosahexaenoylglycerophosphocholine [extracellular space] → 1-Docosahexaenoylglycerophosphocholine [cytosol]

1238. Transport of 1-Eicosadienoylglycerophosphocholine (Delta 11, 14)
   H2O [cytosol] + ATP [cytosol] + 1-Eicosadienoylglycerophosphocholine (Delta 11,14) [cytosol] → H+ [cytosol] + ADP [cytosol] + Orthophosphate [cytosol] + 1-Eicosadienoylglycerophosphocholine (Delta 11,14) [extracellular space]
   Genes: (ABCB4) or (ABCA1) or (ATP8B1) or (ATP8B2) or (ATP10A)

1239. Transport of 1-Eicosadienoylglycerophosphocholine (Delta 11, 14), Vescicular
   1-Eicosadienoylglycerophosphocholine (Delta 11,14) [extracellular space] → 1-Eicosadienoylglycerophosphocholine (Delta 11,14) [cytosol]

1240. Transport of 1-Eicosatrienoylglycerophosphocholine (Delta 11, 14, 17)
   H2O [cytosol] + ATP [cytosol] + 1-Eicosatrienoylglycerophosphocholine (Delta 11, 14, 17) [cytosol] → H+ [cytosol] + ADP [cytosol] + Orthophosphate [cytosol] + 1-Eicosatrienoylglycerophosphocholine (Delta 11, 14, 17) [extracellular space]
   Genes: (ABCB4) or (ABCA1) or (ATP8B1) or (ATP8B2) or (ATP10A)

1241. Transport of 1-Eicosatrienoylglycerophosphocholine (Delta 11, 14, 17), Vescicular
   1-Eicosatrienoylglycerophosphocholine (Delta 11, 14, 17) [extracellular space] → 1-Eicosatrienoylglycerophosphocholine (Delta 11, 14, 17) [cytosol]

1242. Transport of 1-Heptadecanoylglycerophosphocholine
   H2O [cytosol] + ATP [cytosol] + 1-Heptadecanoylglycerophosphocholine [cytosol] → H+ [cytosol] + ADP [cytosol] + Orthophosphate [cytosol] + 1-Heptadecanoylglycerophosphocholine [extracellular space]
   Genes: (ABCB4) or (ABCA1) or (ATP8B1) or (ATP8B2) or (ATP10A)

1243. Transport of 1-Heptadecanoylglycerophosphocholine, Vescicular
   1-Heptadecanoylglycerophosphocholine [extracellular space] → 1-Heptadecanoylglycerophosphocholine [cytosol]

1244. Transport of 1-Linoleoylglycerophosphocholine (Delta 9, 12)
   H2O [cytosol] + ATP [cytosol] + 1-Linoleoylglycerophosphocholine (Delta 9,12) [cytosol] → H+ [cytosol] + ADP [cytosol] + Orthophosphate [cytosol] + 1-Linoleoylglycerophosphocholine (Delta 9,12) [extracellular space]
   Genes: (ABCB4) or (ABCA1) or (ATP8B1) or (ATP8B2) or (ATP10A)

1245. Transport of 1-Linoleoylglycerophosphocholine (Delta 9, 12), Vescicular
   1-Linoleoylglycerophosphocholine (Delta 9,12) [extracellular space] → 1-Linoleoylglycerophosphocholine (Delta 9,12) [cytosol]

1246. Transport of 1-Myristoylglycerophosphocholine
   H2O [cytosol] + ATP [cytosol] + 1-Myristoylglycerophosphocholine [cytosol] → H+ [cytosol] + ADP [cytosol] + Orthophosphate [cytosol] + 1-Myristoylglycerophosphocholine [extracellular space]
   Genes: (ABCB4) or (ABCA1) or (ATP8B1) or (ATP8B2) or (ATP10A)

1247. Transport of 1-Myristoylglycerophosphocholine, Vescicular
   1-Myristoylglycerophosphocholine [extracellular space] → 1-Myristoylglycerophosphocholine [cytosol]

1248. Transport of 1-Pentadecanoylglycerophosphocholine, Sn1-Lpc (15:0)
   H2O [cytosol] + ATP [cytosol] + 1-Pentadecanoylglycerophosphocholine, Sn1-Lpc (15:0) [cytosol] → H+ [cytosol] + ADP [cytosol] + Orthophosphate [cytosol] + 1-Pentadecanoylglycerophosphocholine, Sn1-Lpc (15:0) [extracellular space]
   Genes: (ABCB4) or (ABCA1) or (ATP8B1) or (ATP8B2) or (ATP10A)

1249. Transport of 1-Pentadecanoylglycerophosphocholine, Sn1-Lpc (15:0), Vescicular
   1-Pentadecanoylglycerophosphocholine, Sn1-Lpc (15:0) [extracellular space] → 1-Pentadecanoylglycerophosphocholine, Sn1-Lpc (15:0) [cytosol]

1250. Transport of 1-Octadeca-Trienoylglycerophosphocholine, Sn1-Lpc (18:3, Delta 9, 12, 15)
   H2O [cytosol] + ATP [cytosol] + 1-Octadeca-Trienoylglycerophosphocholine, Sn1-Lpc (18:3, Delta 9, 12, 15) [cytosol] → H+ [cytosol] + ADP [cytosol] + Orthophosphate [cytosol] + 1-Octadeca-Trienoylglycerophosphocholine, Sn1-Lpc (18:3, Delta 9, 12, 15) [extracellular space]
   Genes: (ABCB4) or (ABCA1) or (ATP8B1) or (ATP8B2) or (ATP10A)

1251. Transport of 1-Octadeca-Trienoylglycerophosphocholine, Sn1-Lpc (18:3, Delta 9, 12, 15), Vescicular
   1-Octadeca-Trienoylglycerophosphocholine, Sn1-Lpc (18:3, Delta 9, 12, 15) [extracellular space] → 1-Octadeca-Trienoylglycerophosphocholine, Sn1-Lpc (18:3, Delta 9, 12, 15) [cytosol]

1252. Transport of 1-Octadeca-Trienoylglycerophosphocholine, Sn1-Lpc (18:3, Delta 6, 9, 12)
   H2O [cytosol] + ATP [cytosol] + 1-Octadeca-Trienoylglycerophosphocholine, Sn1-Lpc (18:3, Delta 6, 9, 12) [cytosol] → H+ [cytosol] + ADP [cytosol] + Orthophosphate [cytosol] + 1-Octadeca-Trienoylglycerophosphocholine, Sn1-Lpc (18:3, Delta 6, 9, 12) [extracellular space]
   Genes: (ABCB4) or (ABCA1) or (ATP8B1) or (ATP8B2) or (ATP10A)

1253. Transport of 1-Octadeca-Trienoylglycerophosphocholine, Sn1-Lpc (18:3, Delta 6, 9, 12), Vescicular
   1-Octadeca-Trienoylglycerophosphocholine, Sn1-Lpc (18:3, Delta 6, 9, 12) [extracellular space] → 1-Octadeca-Trienoylglycerophosphocholine, Sn1-Lpc (18:3, Delta 6, 9, 12) [cytosol]

1254. Transport of 1-NoNADecanoylglycerophosphocholine, Sn1-Lpc (19:0)
   H2O [cytosol] + ATP [cytosol] + 1-Nonadecanoylglycerophosphocholine, Sn1-Lpc (19:0) [cytosol] → H+ [cytosol] + ADP [cytosol] + Orthophosphate [cytosol] + 1-Nonadecanoylglycerophosphocholine, Sn1-Lpc (19:0) [extracellular space]
   Genes: (ABCB4) or (ABCA1) or (ATP8B1) or (ATP8B2) or (ATP10A)

Subsystem: Transport, extracellular